One subsystem of AGORA2 Streptococcus agalactiae MRI Z1 035, a genome-scale metabolic model of Streptococcus agalactiae MRI Z1 035, version 2.01: 4 reactions and 1 gene.

reaction | equation | compartment | EC | gene rule | PMID
GD1b synthase | CMP-N-acetyl-beta-neuraminate(2-) + ganglioside GM1 <-> CMP + GD1b + H+ | cytosol | - | SAG0144_RS117000 | -
GD2 synthase | N-Acetyl-D-galactosaminyl-1,4-beta-N-acetylneuraminyl-2,3-alpha-D- galactosyl-1,4-beta-D-glucosylceramide + CMP-N-acetyl-beta-neuraminate(2-) <-> CMP + GD2 + H+ | cytosol | - | SAG0144_RS117000 | -
GQ1 synthase | CMP-N-acetyl-beta-neuraminate(2-) + GT1a <-> CMP + GQ1 + H+ | cytosol | - | SAG0144_RS117000 | -
GT1b synthase | CMP-N-acetyl-beta-neuraminate(2-) + N-acetylneuraminosyl-D-galactosyl-N-acetyl-D-galactosaminyl-(N-acetylneuraminosyl)-D-galactosyl-D-glucosylceramide dianion <-> CMP + GT1b + H+ | cytosol | - | SAG0144_RS117000 | -

Subsystem: O-glycan degradation